One subsystem of Path2Models BMID000000141281, a genome-scale metabolic model of Lactococcus garvieae (strain ATCC 49156 / DSM 6783 / NCIMB 13208 / YT-3): 4 reactions and 3 genes.
The model assigns no subsystems; reactions are grouped by the KEGG pathway of their KEGG reaction, so a group may be only a fragment of its pathway. Arrows are two-way because the pipeline did not curate directions.

reaction | equation | compartment | EC | gene rule | PMID
D-glyceraldehyde-3-phosphate aldose-ketose-isomerase | glycerone phosphate <-> D-glyceraldehyde 3-phosphate | intracellular | 5.3.1.1 | LCGT_1282 or MetaCyc_GH14_1303_MONOMER | -
1D-myo-Inositol 3-phosphate phosphohydrolase | H2O + 1D-myo-inositol 3-phosphate(2-) <-> myo-inositol + phosphate | intracellular | 3.1.3.25 | LCGT_0337 | -
1D-myo-Inositol 4-phosphate phosphohydrolase | H2O + 1D-myo-inositol 4-phosphate(2-) <-> myo-inositol + phosphate | intracellular | 3.1.3.25 | LCGT_0337 | -
1D-myo-Inositol 1-phosphate phosphohydrolase | H2O + 1D-myo-inositol 1-phosphate(2-) <-> myo-inositol + phosphate | intracellular | 3.1.3.25 | LCGT_0337 | -

Subsystem: Inositol phosphate metabolism